Alternate Carbon and Nitrogen source, D Amino acids Metabolism in an organism or community that the file does not name
Subsystem of SRR9205580.asm1 (Gibbons-Lab/2021_microbiome_course_data), a genome-scale metabolic model of an organism or community that the file does not name. It holds 3 reactions and 1 gene.
The model file names no subsystems; reactions are grouped by the subsystem or pathway that their identifiers have in BiGG, VMH, KEGG or MetaCyc, so a group may be only a fragment of its pathway.

reaction | equation | compartment | EC | gene rule | PMID
DLCYSR: Cysteine racemase | L-Cysteine <-> D-Cysteine | cytosol | - | k141_46_149 | -
DLMETR: Methionine racemase | L-Methionine <-> D-Methionine | cytosol | - | k141_46_149 | -
DAAD4: D Amino acid dehydrogenase  D met | FAD + H2O + D-Methionine -> 2-keto-4-methylthiobutyrate + FADH2 + Ammonium | cytosol | - | - | -